superpathway of fucose and rhamnose degradation in an organism or community that the file does not name
Subsystem of Prokaryote_Universal (emmamglass/reconstructor), a genome-scale metabolic model of an organism or community that the file does not name. It holds 9 reactions.
The model file names no subsystems; reactions are grouped by the subsystem or pathway that their identifiers have in BiGG, VMH, KEGG or MetaCyc, so a group may be only a fragment of its pathway.

- NAD + (2S)-propane-1,2-diol <=> NADH + H+ + L-Lactaldehyde in the cytosol. (S)-Propane-1,2-Diol:Nad+ Oxidoreductase (EC 1.1.1.77), no gene assigned.
- L-Fucose <=> L-Fuculose in the cytosol. L-Fucose Isomerase (EC 5.3.1.25, 5.3.1.3), no gene assigned.
- 6-deoxy-alpha-L-galactopyranose <=> L-Fuculose in the cytosol. rxn48181_c (EC 5.3.1.25), no gene assigned.
- L-Rhamnose <=> L-Rhamnulose in the cytosol. Rhamnose Isomerase (EC 5.3.1.14), no gene assigned.
- L-Rhamnulose <=> CPD-16567 in the cytosol. rxn41328_c, no gene assigned.
- ATP + CPD-16567 <=> ADP + H+ + L-Rhamnulose 1-phosphate in the cytosol. rxn43037_c (EC 2.7.1.5), no gene assigned.
- 6-deoxy-alpha-L-galactopyranose <=> 6-deoxy-beta-L-galactopyranose in the cytosol. RXN0-5298 (EC 5.1.3.-, 5.1.3.29), no gene assigned.
- alpha-L-Rhamnose <=> beta-L-Rhamnose in the cytosol. RXN0-5306 (EC 5.1.3.-, 5.1.3.32), no gene assigned.
- L-Lactate + ETR-Quinones <=> Pyruvate + ETR-Quinols in the cytosol. Lactate Oxidation, no gene assigned.